AGORA2 Streptococcus mitis 11 5: Xenobiotics metabolism
Organism: Streptococcus mitis 11 5
23 reactions and 15 genes.

1. alcophosphamide:NAD+ oxidoreductase
   Aldophosphamide + H+ + NADH ⇌ Alcophosphamide + NAD+  (cytosol)
   Genes: WP_004257473.1 or D064_RS17815 or D064_RS20235 or D064_RS19040

2. 2-carboxybenzaldehyde dehydrogenase
   H2O + NAD+ + o-Formylbenzoic acid ⇌ 2 H+ + NADH + Phthalate  (cytosol)
   Genes: D064_RS11580 or WP_004254313.1

3. cis-3-Chloro-2-propene-1-ol:NAD+ oxidoreductase
   cis-3-Chloro-2-propene-1-ol + NAD+ ⇌ cis-3-Chloroallyl aldehyde + H+ + NADH  (cytosol)
   Genes: D064_RS20235 or D064_RS19040 or WP_004257473.1 or D064_RS17815

4. Cyromazine hydrolase
   Cyclopropylmelamine + H2O + H+ ⇌ N-Cyclopropylammeline + Ammonium  (cytosol)
   Genes: D064_RS16775

5. N-Cyclopropylammeline Hydrolase
   N-Cyclopropylammeline + H2O + H+ ⇌ N-Cyclopropylammelide + Ammonium  (cytosol)
   Genes: D064_RS16775

6. N-Cyclopropylammelide Hydrolase
   N-Cyclopropylammelide + H2O + H+ ⇌ Cyanuric acid + Cyclopropylamine  (cytosol)
   Genes: D064_RS16775

7. Dichloromethane chloride-lyase (chloride-hydrolysing)
   Dichloromethane + H2O ⇌ 2 Hydrochloric Acid + formaldehyde  (cytosol)
   Genes: D064_RS11345

8. formaldehyde:NAD+ oxidoreductase (mycothiol-formylating)
   formaldehyde + Mycothiol + NAD+ ⇌ H+ + NADH + S-Formylmycothiol  (cytosol)
   Genes: D064_RS11580 or WP_004254313.1

9. 5-deoxy-5-fluorocytidine aminohydrolase
   5-Deoxy-5-fluorocytidine + H2O + H+ ⇌ 5-Deoxy-5-fluorouridine + Ammonium  (cytosol)
   Genes: D064_RS16180

10. 5-fluorouridine monophosphate:diphosphate phospho-alpha-D-ribosyl-transferase
   5-Fluorouracil + H+ + 5-Phospho-alpha-D-ribose 1-diphosphate ⇌ 5-Fluorouridine monophosphate + Diphosphate  (cytosol)
   Genes: D064_RS20275 or WP_004259152.1

11. Trichloroethanol:NAD+ Oxidoreductase, EC 1.1.1.1
   Chloral Hydrate + H+ + NADH → Trichloroethanol + H2O + NAD+  (cytosol)
   Genes: D064_RS17815 or WP_004257473.1 or D064_RS19040 or D064_RS20235

12. 4-Hydroxymethylsalicylaldehyde: NAD+ Oxidoreductase
   2-Hydroxy-4-hydroxymethyl-benzaldehyde + H2O + NAD+ ⇌ 4-Hydroxymethylsalicylate + 2 H+ + NADH  (cytosol)
   Genes: WP_004254313.1 or D064_RS11580

13. 1-Hydroxy-2-naphthaldehyde: NAD+ Oxidoreductase
   1-Hydroxy-2-naphthaldehyde + H2O + NAD+ ⇌ 1-Hydroxy-2-naphthoate + 2 H+ + NADH  (cytosol)
   Genes: D064_RS11580 or WP_004254313.1

14. 4-hydroxy-5-phenyltetrahydro-1,3-oxazin-2-one:NAD+ oxidoreductase
   4-Hydroxy-5-phenyltetrahydro-1,3-oxazin-2-one + NAD+ ⇌ 5-Phenyl-1,3-oxazinane-2,4-dione + H+ + NADH  (cytosol)
   Genes: D064_RS17815 or WP_004257473.1 or D064_RS19040 or D064_RS20235

15. ATP:5-methyldeoxycytidine-5-phosphate phosphotransferase
   ATP + Deoxy-5-methylcytidylate ⇌ 5-Methyldeoxycytidine diphosphate + ADP  (cytosol)
   Genes: WP_000002996.1

16. 3-Methylsalicylaldehyde: NAD+ Oxidoreductase
   H2O + 2-Hydroxy-3-methylbenzaldehyde + NAD+ ⇌ 3-Methylsalicylate + 2 H+ + NADH  (cytosol)
   Genes: D064_RS11580 or WP_004254313.1

17. 1-Naphthaldehyde: NAD+ Oxidoreductase
   1-Naphthaldehyde + H2O + NAD+ ⇌ alpha-Naphthoic acid + 2 H+ + NADH  (cytosol)
   Genes: WP_004254313.1 or D064_RS11580

18. 2-Naphthaldehyde: NAD+ Oxidoreductase
   2-Naphthaldehyde + H2O + NAD+ ⇌ beta-Naphthoic acid + 2 H+ + NADH  (cytosol)
   Genes: WP_004254313.1 or D064_RS11580

19. 2-phenyl-1,3-propanediol monocarbamate:NAD+ oxidoreductase
   2-Phenyl-1,3-propanediol monocarbamate + NAD+ ⇌ 3-Carbamoyl-2-phenylpropionaldehyde + H+ + NADH  (cytosol)
   Genes: D064_RS17815 or WP_004257473.1 or D064_RS19040 or D064_RS20235

20. Triacetolactone lactonohydrolase
   H2O + Triacetate lactone ⇌ Triacetate  (cytosol)
   Genes: D064_RS19620

21. trans-3-Chloro-2-propene-1-ol:NAD+ oxidoreductase
   NAD+ + trans-3-Chloro-2-propene-1-ol ⇌ H+ + NADH + trans-3-Chloroallyl aldehyde  (cytosol)
   Genes: D064_RS20235 or D064_RS19040 or WP_004257473.1 or D064_RS17815

22. 6-thioinosine 5-monophosphate:NAD+ oxidoreductase
   6-Thioinosine 5-monophosphate + H2O + NAD+ ⇌ 6-Thioxanthine 5-monophosphate + H+ + NADH  (cytosol)
   Genes: WP_004255294.1

23. ATP:viomycin O-phosphotransferase
   ATP + Viomycin ⇌ ADP + H+ + O-Phosphoviomycin  (cytosol)
   Genes: D064_RS12325

Genes: WP_004257473.1, D064_RS17815, D064_RS20235, D064_RS19040, D064_RS11580, WP_004254313.1, D064_RS16775, D064_RS11345, D064_RS16180, D064_RS20275, WP_004259152.1, WP_000002996.1, D064_RS19620, WP_004255294.1, D064_RS12325